Oleispira_sp_MAG_03_testmultiplegenomes (TheMEMOLab/SalmonMicrobialGenomeAtlas_SMGA): Arginine and proline metabolism
Organism: an organism or community that the file does not name
15 reactions and 23 genes.

1. 5-deoxyadenosine nuclosidase
   5-Deoxyadenosine + H2O => 5-deoxyribose + Adenine  (cytosol)

2. acetylornithine transaminase, EC 2.6.1.11
   N(2)-acetyl-L-ornithine + 2-Oxoglutarate <=> 2-acetamido-5-oxopentanoate + L-glutamate  (cytosol)
   Genes: Oleispira_sp._MAG_03__testmultiplegenomes.RAST.CDS.1273

3. glutamate 5-kinase, EC 2.7.2.11
   ATP + L-glutamate => ADP + L-Glutamate 5-phosphate  (cytosol)
   Genes: Oleispira_sp._MAG_03__testmultiplegenomes.RAST.CDS.3281

4. Glutamate-5-semialdehyde dehydrogenase, reversible
   L-Glutamate 5-phosphate + H+ + NADPH <=> L-Glutamate 5-semialdehyde + NADP+ + phosphate  (cytosol)
   Genes: Oleispira_sp._MAG_03__testmultiplegenomes.RAST.CDS.514

5. ornithine transacetylase, EC 2.3.1.35
   N(2)-acetyl-L-ornithine + L-glutamate <=> N-acetyl-L-glutamate(2-) + Ornithine  (cytosol)
   Genes: Oleispira_sp._MAG_03__testmultiplegenomes.RAST.CDS.2392

6. acetylglutamate kinase, EC 2.7.2.8
   N-acetyl-L-glutamate(2-) + ATP => N-acetyl-L-gamma-glutamyl phosphate(3-) + ADP  (cytosol)
   Genes: Oleispira_sp._MAG_03__testmultiplegenomes.RAST.CDS.2726

7. arginine decarboxylase, EC 4.1.1.19
   L-arginine + H+ => agmatinium(2+) + CO2  (cytosol)
   Genes: Oleispira_sp._MAG_03__testmultiplegenomes.RAST.CDS.1008 or Oleispira_sp._MAG_03__testmultiplegenomes.RAST.CDS.2969

8. agmatinase, EC 3.5.3.11
   agmatinium(2+) + H2O => Putrescine + Urea  (cytosol)
   Genes: Oleispira_sp._MAG_03__testmultiplegenomes.RAST.CDS.1016

9. carboxyspermidine:NADP+ oxidoreductase, EC 1.5.1.43
   L-Aspartate 4-semialdehyde + NADPH + Putrescine <=> Carboxyspermidine + H2O + NADP+  (cytosol)
   Genes: Oleispira_sp._MAG_03__testmultiplegenomes.RAST.CDS.2979 or Oleispira_sp._MAG_03__testmultiplegenomes.RAST.CDS.1009 or Oleispira_sp._MAG_03__testmultiplegenomes.RAST.CDS.2970

10. carboxyspermidine decarboxylase, EC 4.1.1, 4.1.1.96
   Carboxyspermidine + 2 H+ => CO2 + Spermidine  (cytosol)
   Genes: Oleispira_sp._MAG_03__testmultiplegenomes.RAST.CDS.1010 or Oleispira_sp._MAG_03__testmultiplegenomes.RAST.CDS.2978

11. urease, EC 3.5.1.5
   H2O + 2 H+ + Urea => CO2 + 2 Ammonium  (cytosol)
   Genes: (Oleispira_sp._MAG_03__testmultiplegenomes.RAST.CDS.1473 and Oleispira_sp._MAG_03__testmultiplegenomes.RAST.CDS.1480 and Oleispira_sp._MAG_03__testmultiplegenomes.RAST.CDS.1475 and Oleispira_sp._MAG_03__testmultiplegenomes.RAST.CDS.1474) or (Oleispira_sp._MAG_03__testmultiplegenomes.RAST.CDS.1479 and Oleispira_sp._MAG_03__testmultiplegenomes.RAST.CDS.1478 and Oleispira_sp._MAG_03__testmultiplegenomes.RAST.CDS.1477)

12. 2-dehydro-3-deoxy-phosphogluconate aldolase, EC 4.1.3.16, 4.1.3.42
   4-hydroxy-2-oxoglutarate(2-) <=> glyoxylate + Pyruvate  (cytosol)
   Genes: Oleispira_sp._MAG_03__testmultiplegenomes.RAST.CDS.162 and Oleispira_sp._MAG_03__testmultiplegenomes.RAST.CDS.162

13. L-ProlineNADP+ 5-oxidoreductase
   NADP+ + L-proline <=> 1-Pyrroline-5-carboxylate + 2 H+ + NADPH  (cytosol)
   Genes: Oleispira_sp._MAG_03__testmultiplegenomes.RAST.CDS.2685

14. L-ProlineNAD+ 5-Oxidoreductase, EC 1.5.1.2, 1.5.99.8
   NAD+ + L-proline => 1-Pyrroline-5-carboxylate + 2 H+ + NADH  (cytosol)
   Genes: Oleispira_sp._MAG_03__testmultiplegenomes.RAST.CDS.2685

15. Proline Dehydrogenase, EC 1.5.-.-, 1.5.99.8
   FAD + L-proline => 1-Pyrroline-5-carboxylate + FADH2 + H+  (cytosol)
   Genes: Oleispira_sp._MAG_03__testmultiplegenomes.RAST.CDS.1998